One subsystem of Chlamydomonas reinhardtii strain CC-503_GCF_000002595.2.seed (wupeng1998/PEAR), a genome-scale metabolic model of Chlamydomonas reinhardtii: 4 reactions and 4 genes.
The model file names no subsystems; reactions are grouped by the subsystem or pathway that their identifiers have in BiGG, VMH, KEGG or MetaCyc, so a group may be only a fragment of its pathway.

- Isocitrate ⇌ Succinate + Glyoxalate in the cytosol. isocitrate glyoxylate-lyase (succinate-forming) (EC 4.1.3.1), encoded by XP_001695331.1.
- 2 H2O + O2 → 2 H2O2 in the cytosol. hydrogen-peroxide:hydrogen-peroxide oxidoreductase (EC 1.11.1.21, 1.11.1.6), encoded by XP_001696763.1 or XP_042928795.1.
- H2O + 10-Formyltetrahydrofolate → Formate + H+ + Tetrahydrofolate in the cytosol. 10-Formyltetrahydrofolate amidohydrolase (EC 3.5.1.10), encoded by XP_001702513.2.
- Glycolate + O2 → H2O2 + Glyoxalate in the cytosol. Glycolate:oxygen 2-oxidoreductase (EC 1.1.3.15), no gene assigned.

Subsystem: Glyoxylate and dicarboxylate metabolism